Bacteroides sp. 2_1_33B (cgj-tang/MAMBO_MCMC_run): Peptide metabolism
Organism: Bacteroides sp.
15 reactions and 6 genes.
The model file names no subsystems; reactions are grouped by the subsystem or pathway that their identifiers have in BiGG, VMH, KEGG or MetaCyc, so a group may be only a fragment of its pathway.

1. Hydrolysis of L-alanyl-L-aspartate, EC 3.4.11.23
   L-alanyl-L-aspartate + H2O <-> L-alanine + L-aspartate(1-)  (cytosol)
   Genes: 0000000.0.peg.2239 [g86] or 0000000.0.peg.2671 [g87] or 0000000.0.peg.2934 [g88] or 0000000.0.peg.3147 [g89] or 0000000.0.peg.3513 [g90] or 0000000.0.peg.3513 [g90] or 0000000.0.peg.569 [g91]

2. Hydrolysis of L-alanyl-L-glutamine, EC 3.4.11.23
   L-alanyl-L-glutamine + H2O <-> L-alanine + L-glutamine  (cytosol)
   Genes: 0000000.0.peg.2239 [g86] or 0000000.0.peg.2671 [g87] or 0000000.0.peg.2934 [g88] or 0000000.0.peg.3147 [g89] or 0000000.0.peg.3513 [g90] or 0000000.0.peg.3513 [g90] or 0000000.0.peg.569 [g91]

3. Hydrolysis of L-alanyl-L-glutamate, EC 3.4.11.23
   L-alanyl-L-glutamate + H2O <-> L-alanine + L-glutamate(1-)  (cytosol)
   Genes: 0000000.0.peg.2239 [g86] or 0000000.0.peg.2671 [g87] or 0000000.0.peg.2934 [g88] or 0000000.0.peg.3147 [g89] or 0000000.0.peg.3513 [g90] or 0000000.0.peg.3513 [g90] or 0000000.0.peg.569 [g91]

4. Hydrolysis of L-alanylglycine, EC 3.4.11.23
   L-alanylglycine + H2O <-> L-alanine + Glycine  (cytosol)
   Genes: 0000000.0.peg.2239 [g86] or 0000000.0.peg.2671 [g87] or 0000000.0.peg.2934 [g88] or 0000000.0.peg.3147 [g89] or 0000000.0.peg.3513 [g90] or 0000000.0.peg.3513 [g90] or 0000000.0.peg.569 [g91]

5. Hydrolysis of L-alanyl-L-histidine, EC 3.4.11.23
   L-alanyl-L-histidine + H2O <-> L-alanine + L-histidine  (cytosol)
   Genes: 0000000.0.peg.2239 [g86] or 0000000.0.peg.2671 [g87] or 0000000.0.peg.2934 [g88] or 0000000.0.peg.3147 [g89] or 0000000.0.peg.3513 [g90] or 0000000.0.peg.3513 [g90] or 0000000.0.peg.569 [g91]

6. Hydrolysis of L-alanyl-L-leucine, EC 3.4.11.23
   L-alanyl-L-leucine + H2O <-> L-alanine + L-leucine  (cytosol)
   Genes: 0000000.0.peg.2239 [g86] or 0000000.0.peg.2671 [g87] or 0000000.0.peg.2934 [g88] or 0000000.0.peg.3147 [g89] or 0000000.0.peg.3513 [g90] or 0000000.0.peg.3513 [g90] or 0000000.0.peg.569 [g91]

7. Hydrolysis of L-alanyl-L-threonine, EC 3.4.11.23
   L-alanyl-L-threonine + H2O <-> L-alanine + L-threonine  (cytosol)
   Genes: 0000000.0.peg.2239 [g86] or 0000000.0.peg.2671 [g87] or 0000000.0.peg.2934 [g88] or 0000000.0.peg.3147 [g89] or 0000000.0.peg.3513 [g90] or 0000000.0.peg.3513 [g90] or 0000000.0.peg.569 [g91]

8. Hydrolysis of L-methionyl-L-alanine, EC 3.4.11.23
   H2O + L-methionyl-L-alanine <-> L-alanine + L-methionine  (cytosol)
   Genes: 0000000.0.peg.2239 [g86] or 0000000.0.peg.2671 [g87] or 0000000.0.peg.2934 [g88] or 0000000.0.peg.3147 [g89] or 0000000.0.peg.3513 [g90] or 0000000.0.peg.3513 [g90] or 0000000.0.peg.569 [g91]

9. Hydrolysis of Glycyl-L-methionine, EC 3.4.11.23
   Glycyl-L-methionine + H2O <-> Glycine + L-methionine  (cytosol)
   Genes: 0000000.0.peg.2239 [g86] or 0000000.0.peg.2671 [g87] or 0000000.0.peg.2934 [g88] or 0000000.0.peg.3147 [g89] or 0000000.0.peg.3513 [g90] or 0000000.0.peg.3513 [g90] or 0000000.0.peg.569 [g91]

10. Hydrolysis of Glycyl-L-asparagine, EC 3.4.11.23
   Glycyl-L-asparagine + H2O <-> L-asparagine + Glycine  (cytosol)
   Genes: 0000000.0.peg.2239 [g86] or 0000000.0.peg.2671 [g87] or 0000000.0.peg.2934 [g88] or 0000000.0.peg.3147 [g89] or 0000000.0.peg.3513 [g90] or 0000000.0.peg.3513 [g90] or 0000000.0.peg.569 [g91]

11. Hydrolysis of Glycyl-L-aspartate, EC 3.4.11.23
   Glycyl-L-aspartate + H2O <-> L-aspartate(1-) + Glycine  (cytosol)
   Genes: 0000000.0.peg.2239 [g86] or 0000000.0.peg.2671 [g87] or 0000000.0.peg.2934 [g88] or 0000000.0.peg.3147 [g89] or 0000000.0.peg.3513 [g90] or 0000000.0.peg.3513 [g90] or 0000000.0.peg.569 [g91]

12. Hydrolysis of Glycyl-L-glutamine, EC 3.4.11.23
   Glycyl-L-glutamine + H2O <-> L-glutamine + Glycine  (cytosol)
   Genes: 0000000.0.peg.2239 [g86] or 0000000.0.peg.2671 [g87] or 0000000.0.peg.2934 [g88] or 0000000.0.peg.3147 [g89] or 0000000.0.peg.3513 [g90] or 0000000.0.peg.3513 [g90] or 0000000.0.peg.569 [g91]

13. Hydrolysis of Glycyl-L-glutamate, EC 3.4.11.23
   Glycyl-L-glutamate + H2O <-> L-glutamate(1-) + Glycine  (cytosol)
   Genes: 0000000.0.peg.2239 [g86] or 0000000.0.peg.2671 [g87] or 0000000.0.peg.2934 [g88] or 0000000.0.peg.3147 [g89] or 0000000.0.peg.3513 [g90] or 0000000.0.peg.3513 [g90] or 0000000.0.peg.569 [g91]

14. Hydrolysis of Glycyl-L-tyrosine, EC 3.4.11.23
   Glycyl-L-tyrosine + H2O <-> Glycine + L-tyrosine  (cytosol)
   Genes: 0000000.0.peg.2239 [g86] or 0000000.0.peg.2671 [g87] or 0000000.0.peg.2934 [g88] or 0000000.0.peg.3147 [g89] or 0000000.0.peg.3513 [g90] or 0000000.0.peg.3513 [g90] or 0000000.0.peg.569 [g91]

15. Gly-Cys aminopeptidase
   Gly-Cys + H2O -> L-cysteine + Glycine  (cytosol)
   Genes: 0000000.0.peg.2239 [g86] or 0000000.0.peg.2671 [g87] or 0000000.0.peg.2934 [g88] or 0000000.0.peg.3147 [g89] or 0000000.0.peg.3513 [g90] or 0000000.0.peg.3513 [g90] or 0000000.0.peg.569 [g91]